One subsystem of AGORA 1.03 Streptococcus thermophilus LMG 18311, a genome-scale metabolic model of Streptococcus thermophilus LMG 18311: 8 reactions and 5 genes.

- 2-Oxoglutarate + N6-Acetyl-LL-2,6-diaminoheptanedioate ⇌ N Acetyl L 2 amino 6 oxopimelate + L-glutamate(1-) in the cytosol. Acetyl-L,L-diaminopimelate aminotransferase, encoded by 264199.4.peg.28.
- 6-amino-2-oxohexanoic acid ⇌ 1-piperideine-2-carboxylate + H2O in the cytosol. 6-Amino-2-oxohexanoate cyclation, no gene assigned.
- H2O + N6-Acetyl-LL-2,6-diaminoheptanedioate → LL-2,6-Diaminoheptanedioate + acetate in the cytosol. N-acetyl-L,L-diaminopimelate deacetylase irreversible, encoded by 264199.4.peg.1818.
- LL-2,6-Diaminoheptanedioate ⇌ meso-2,6-Diaminoheptanedioate in the cytosol. diaminopimelate epimerase (EC 5.1.1.7), no gene assigned.
- meso-2,6-Diaminoheptanedioate + H+ → CO2 + L-lysinium(1+) in the cytosol. diaminopimelate decarboxylase (EC 4.1.1.20), encoded by 264199.4.peg.259.
- L-Aspartate 4-semialdehyde + pyruvate → 2,3-Dihydrodipicolinate + 2 H2O + H+ in the cytosol. dihydrodipicolinate synthase, encoded by 264199.4.peg.1281.
- 2,3-Dihydrodipicolinate + H+ + NADPH → NADP+ + 2,3,4,5-Tetrahydrodipicolinate in the cytosol. dihydrodipicolinate reductase (NADPH) (EC 1.3.1.26), encoded by 264199.4.peg.426.
- L-2-Amino-6-oxopimelate → H2O + H+ + 2,3,4,5-Tetrahydrodipicolinate in the cytosol. L-2-Amino-6-oxopimelate conversion to 2,3,4,5-Tetrahydrodipicolinate (spontaneous), no gene assigned.

Genes: 264199.4.peg.28, 264199.4.peg.1818, 264199.4.peg.259, 264199.4.peg.426, 264199.4.peg.1281

Subsystem: Lysine metabolism